A KEGG organism pathway
Organism: Thiorhodovibrio frisius (Prokaryotes > Bacteria > other Gammaproteobacteria > Thiorhodovibrio)
Projected from a reference pathway through KEGG orthologs, so not all of it need apply to this organism.
Only part of this genome's gene assignments is listed here. (part 2 of 7)

[Reaction sequence 8]
(9) Enoylpimeloyl-[acp] methyl ester <=> Pimeloyl-[acyl-carrier protein] methyl ester. Enoylpimeloyl-[acp] methyl ester + NADPH + H+ <=> Pimeloyl-[acyl-carrier protein] methyl ester + NADP+ (R10122, EC 1.3.1.10). Catalysed by enoyl-[acyl-carrier protein] reductase I: fabI.
(10) Pimeloyl-[acyl-carrier protein] methyl ester <=> Pimeloyl-[acyl-carrier protein]. Pimeloyl-[acyl-carrier protein] methyl ester + H2O <=> Pimeloyl-[acyl-carrier protein] + Methanol (R09725, EC 3.1.1.85). Catalysed by pimeloyl-[acyl-carrier protein] methyl ester esterase: bioH (Thiofri_03794).

[Reaction sequence 9]
(1) GTP <=> 2,5-Diamino-6-(5-phospho-D-ribosylamino)pyrimidin-4(3H)-one. GTP + 4 H2O <=> Formate + 2,5-Diamino-6-(5-phospho-D-ribosylamino)pyrimidin-4(3H)-one + 2 Orthophosphate (R00425, EC 3.5.4.25). Catalysed by 3,4-dihydroxy 2-butanone 4-phosphate synthase / GTP cyclohydrolase II: ribBA (Thiofri_00009).
(2) 2,5-Diamino-6-(5-phospho-D-ribosylamino)pyrimidin-4(3H)-one <=> 5-Amino-6-(5'-phosphoribosylamino)uracil. 2,5-Diamino-6-(5-phospho-D-ribosylamino)pyrimidin-4(3H)-one + H2O <=> 5-Amino-6-(5'-phosphoribosylamino)uracil + Ammonia (R03459, EC 3.5.4.26). Catalysed by diaminohydroxyphosphoribosylaminopyrimidine deaminase / 5-amino-6-(5-phosphoribosylamino)uracil reductase: ribD (Thiofri_02441).
(3) 5-Amino-6-(5'-phosphoribosylamino)uracil <=> 5-Amino-6-(5'-phospho-D-ribitylamino)uracil. 5-Amino-6-(5'-phospho-D-ribitylamino)uracil + NADP+ <=> 5-Amino-6-(5'-phosphoribosylamino)uracil + NADPH + H+ (R03458, EC 1.1.1.193). Catalysed by diaminohydroxyphosphoribosylaminopyrimidine deaminase / 5-amino-6-(5-phosphoribosylamino)uracil reductase: ribD.
(4) 5-Amino-6-(5'-phospho-D-ribitylamino)uracil <=> 5-Amino-6-(1-D-ribitylamino)uracil. 5-Amino-6-(5'-phospho-D-ribitylamino)uracil + H2O <=> 5-Amino-6-(1-D-ribitylamino)uracil + Orthophosphate (R07280, EC 3.1.3.104). Catalysed by FMN hydrolase / 5-amino-6-(5-phospho-D-ribitylamino)uracil phosphatase: yigB (Thiofri_04118).
(5) New starting compound: D-Ribulose 5-phosphate <=> L-3,4-Dihydroxybutan-2-one 4-phosphate. D-Ribulose 5-phosphate <=> L-3,4-Dihydroxybutan-2-one 4-phosphate + Formate (R07281, EC 4.1.99.12). Catalysed by 3,4-dihydroxy 2-butanone 4-phosphate synthase / GTP cyclohydrolase II: ribBA.
(6) 5-Amino-6-(1-D-ribitylamino)uracil + L-3,4-Dihydroxybutan-2-one 4-phosphate <=> 6,7-Dimethyl-8-(D-ribityl)lumazine. 5-Amino-6-(1-D-ribitylamino)uracil + L-3,4-Dihydroxybutan-2-one 4-phosphate <=> 6,7-Dimethyl-8-(D-ribityl)lumazine + 2 H2O + Orthophosphate (R04457, EC 2.5.1.78). Catalysed by 6,7-dimethyl-8-ribityllumazine synthase: ribH (Thiofri_00008).
(7) 6,7-Dimethyl-8-(D-ribityl)lumazine <=> Riboflavin. 2 6,7-Dimethyl-8-(D-ribityl)lumazine <=> Riboflavin + 5-Amino-6-(1-D-ribitylamino)uracil (R00066, EC 2.5.1.9). Catalysed by riboflavin synthase: ribE (Thiofri_00010).
(8) Riboflavin <=> FMN. ATP + Riboflavin <=> ADP + FMN (R00549, EC 2.7.1.26). Catalysed by riboflavin kinase / FMN adenylyltransferase: ribF (Thiofri_04140).
(9) FMN <=> FAD. ATP + FMN <=> Diphosphate + FAD (R00161, EC 2.7.7.2). Catalysed by riboflavin kinase / FMN adenylyltransferase: ribF.

[Reaction sequence 10]
(1) Oxaloacetate <=> Phosphoenolpyruvate. GTP + Oxaloacetate <=> GDP + Phosphoenolpyruvate + CO2 (R00431, EC 4.1.1.32). Catalysed by phosphoenolpyruvate carboxykinase (GTP): pckG (Thiofri_04407). Alternatively: ITP + Oxaloacetate <=> IDP + Phosphoenolpyruvate + CO2 (R00726, EC 4.1.1.32). Catalysed by phosphoenolpyruvate carboxykinase (GTP): pckG.
(2) Phosphoenolpyruvate <=> 2-Phospho-D-glycerate. Reaction R00658 (eno), as in step 9 of reaction sequence 6.
(3) 2-Phospho-D-glycerate <=> 3-Phospho-D-glycerate. Reaction R01518 (gpmI), as in step 8 of reaction sequence 6.
(4) 3-Phospho-D-glycerate <=> 3-Phospho-D-glyceroyl phosphate. Reaction R01512 (pgk), as in step 7 of reaction sequence 6.
(5) 3-Phospho-D-glyceroyl phosphate <=> D-Glyceraldehyde 3-phosphate. Reaction R01061 (gapA), as in step 6 of reaction sequence 6.
(6) D-Glyceraldehyde 3-phosphate <=> Glycerone phosphate. Reaction R01015 (tpiA), as in step 5 of reaction sequence 6.
(7) Glycerone phosphate + D-Glyceraldehyde 3-phosphate <=> D-Fructose 1,6-bisphosphate. Reaction R01068 (fbaA), as in step 4 of reaction sequence 6.
(8) D-Fructose 1,6-bisphosphate <=> D-Fructose 6-phosphate. D-Fructose 1,6-bisphosphate + H2O <=> D-Fructose 6-phosphate + Orthophosphate (R00762, EC 3.1.3.11). Catalysed by fructose-1,6-bisphosphatase I: fbp (Thiofri_03755).

[Reaction sequence 11]
(1) D-Glyceraldehyde 3-phosphate + Pyruvate <=> 1-Deoxy-D-xylulose 5-phosphate. Pyruvate + D-Glyceraldehyde 3-phosphate <=> 1-Deoxy-D-xylulose 5-phosphate + CO2 (R05636, EC 2.2.1.7). Catalysed by 1-deoxy-D-xylulose-5-phosphate synthase: dxs (Thiofri_01409).
(2) 1-Deoxy-D-xylulose 5-phosphate <=> 2-C-Methyl-D-erythritol 4-phosphate. 2-C-Methyl-D-erythritol 4-phosphate + NADP+ <=> 1-Deoxy-D-xylulose 5-phosphate + NADPH + H+ (R05688, EC 1.1.1.267). Catalysed by 1-deoxy-D-xylulose-5-phosphate reductoisomerase: dxr (Thiofri_00773).
(3) 2-C-Methyl-D-erythritol 4-phosphate <=> 4-(Cytidine 5'-diphospho)-2-C-methyl-D-erythritol. 2-C-Methyl-D-erythritol 4-phosphate + CTP <=> 4-(Cytidine 5'-diphospho)-2-C-methyl-D-erythritol + Diphosphate (R05633, EC 2.7.7.60). Catalysed by 2-C-methyl-D-erythritol 4-phosphate cytidylyltransferase: ispD (Thiofri_01940).
(4) 4-(Cytidine 5'-diphospho)-2-C-methyl-D-erythritol <=> 2-Phospho-4-(cytidine 5'-diphospho)-2-C-methyl-D-erythritol. 4-(Cytidine 5'-diphospho)-2-C-methyl-D-erythritol + ATP <=> 2-Phospho-4-(cytidine 5'-diphospho)-2-C-methyl-D-erythritol + ADP (R05634, EC 2.7.1.148). Catalysed by 4-diphosphocytidyl-2-C-methyl-D-erythritol kinase: ispE (Thiofri_01804).
(5) 2-Phospho-4-(cytidine 5'-diphospho)-2-C-methyl-D-erythritol <=> 2-C-Methyl-D-erythritol 2,4-cyclodiphosphate. 2-Phospho-4-(cytidine 5'-diphospho)-2-C-methyl-D-erythritol <=> 2-C-Methyl-D-erythritol 2,4-cyclodiphosphate + CMP (R05637, EC 4.6.1.12). Catalysed by 2-C-methyl-D-erythritol 2,4-cyclodiphosphate synthase: ispF (Thiofri_01941).
(6) 2-C-Methyl-D-erythritol 2,4-cyclodiphosphate <=> 1-Hydroxy-2-methyl-2-butenyl 4-diphosphate. 2-C-Methyl-D-erythritol 2,4-cyclodiphosphate + 2 Reduced ferredoxin <=> 1-Hydroxy-2-methyl-2-butenyl 4-diphosphate + H2O + 2 Oxidized ferredoxin (R08689, EC 1.17.7.1). Catalysed by (E)-4-hydroxy-3-methylbut-2-enyl-diphosphate synthase: ispG (Thiofri_04788). Alternatively: 1-Hydroxy-2-methyl-2-butenyl 4-diphosphate + H2O + Oxidized flavodoxin <=> 2-C-Methyl-D-erythritol 2,4-cyclodiphosphate + Reduced flavodoxin (R10859, EC 1.17.7.3). Catalysed by (E)-4-hydroxy-3-methylbut-2-enyl-diphosphate synthase: ispG.
(7) 1-Hydroxy-2-methyl-2-butenyl 4-diphosphate <=> Isopentenyl diphosphate. 1-Hydroxy-2-methyl-2-butenyl 4-diphosphate + 2 Reduced ferredoxin + 2 H+ <=> Isopentenyl diphosphate + 2 Oxidized ferredoxin + H2O (R05884, EC 1.17.7.4). Catalysed by 4-hydroxy-3-methylbut-2-en-1-yl diphosphate reductase: ispH (Thiofri_00929).
(8) Isopentenyl diphosphate <=> Dimethylallyl diphosphate (R01123, EC 5.3.3.2). Catalysed by isopentenyl-diphosphate Delta-isomerase: idi (Thiofri_02236).

[Reaction sequence 12]
(1) ADP <=> dADP. dADP + Thioredoxin disulfide + H2O <=> Thioredoxin + ADP (R02017, EC 1.17.4.1). Catalysed by ribonucleoside-diphosphate reductase alpha chain: nrdA (Thiofri_03212); ribonucleoside-diphosphate reductase beta chain: nrdB (Thiofri_03213).
(2) dADP <=> dATP. ATP + dADP <=> ADP + dATP (R01137, EC 2.7.4.6). Catalysed by nucleoside-diphosphate kinase: ndk (Thiofri_00915).
(3) New starting compound: GDP <=> dGDP. dGDP + Thioredoxin disulfide + H2O <=> GDP + Thioredoxin (R02019, EC 1.17.4.1). Catalysed by ribonucleoside-diphosphate reductase alpha chain: nrdA; ribonucleoside-diphosphate reductase beta chain: nrdB.
(4) dGDP <=> dGTP. ATP + dGDP <=> ADP + dGTP (R01857, EC 2.7.4.6). Catalysed by nucleoside-diphosphate kinase: ndk.
(5) New starting compound: CDP <=> dCDP. dCDP + Thioredoxin disulfide + H2O <=> Thioredoxin + CDP (R02024, EC 1.17.4.1). Catalysed by ribonucleoside-diphosphate reductase alpha chain: nrdA; ribonucleoside-diphosphate reductase beta chain: nrdB.
(6) dCDP <=> dCTP. ATP + dCDP <=> ADP + dCTP (R02326, EC 2.7.4.6). Catalysed by nucleoside-diphosphate kinase: ndk.
(7) New starting compound: UDP <=> dUDP. dUDP + Thioredoxin disulfide + H2O <=> Thioredoxin + UDP (R02018, EC 1.17.4.1). Catalysed by ribonucleoside-diphosphate reductase alpha chain: nrdA; ribonucleoside-diphosphate reductase beta chain: nrdB.
(8) dUDP <=> dUTP. ATP + dUDP <=> ADP + dUTP (R02331, EC 2.7.4.6). Catalysed by nucleoside-diphosphate kinase: ndk.

[Reaction sequence 13]
(1) L-Glutamyl-tRNA(Glu) <=> (S)-4-Amino-5-oxopentanoate. L-Glutamyl-tRNA(Glu) + NADPH + H+ <=> (S)-4-Amino-5-oxopentanoate + tRNA(Glu) + NADP+ (R04109, EC 1.2.1.70). Catalysed by glutamyl-tRNA reductase: hemA (Thiofri_01802).
(2) (S)-4-Amino-5-oxopentanoate <=> 5-Aminolevulinate. 5-Aminolevulinate <=> (S)-4-Amino-5-oxopentanoate (R02272, EC 5.4.3.8). Catalysed by glutamate-1-semialdehyde 2,1-aminomutase: hemL (Thiofri_01416).
(3) 5-Aminolevulinate <=> Porphobilinogen. 2 5-Aminolevulinate <=> Porphobilinogen + 2 H2O (R00036, EC 4.2.1.24). Catalysed by porphobilinogen synthase: hemB (Thiofri_02075).
(4) Porphobilinogen <=> Hydroxymethylbilane. 4 Porphobilinogen + H2O <=> Hydroxymethylbilane + 4 Ammonia (R00084, EC 2.5.1.61). Catalysed by hydroxymethylbilane synthase: hemC (Thiofri_01579).
(5) Hydroxymethylbilane <=> Uroporphyrinogen III. Hydroxymethylbilane <=> Uroporphyrinogen III + H2O (R03165, EC 4.2.1.75). Catalysed by uroporphyrinogen-III synthase: hemD_1 (Thiofri_01578), hemD_2 (Thiofri_02091), hemD_3 (Thiofri_03316).
(6) Uroporphyrinogen III <=> Precorrin 2. 2 S-Adenosyl-L-methionine + Uroporphyrinogen III <=> 2 S-Adenosyl-L-homocysteine + Precorrin 2 (R03194, EC 2.1.1.107). Catalysed by uroporphyrin-III C-methyltransferase / precorrin-2 dehydrogenase / sirohydrochlorin ferrochelatase: cysG (Thiofri_03752).
(7) Precorrin 2 <=> Sirohydrochlorin. Precorrin 2 + NAD+ <=> Sirohydrochlorin + NADH + H+ (R03947, EC 1.3.1.76). Catalysed by uroporphyrin-III C-methyltransferase / precorrin-2 dehydrogenase / sirohydrochlorin ferrochelatase: cysG.
(8) Sirohydrochlorin <=> Siroheme. Siroheme + 2 H+ <=> Fe2+ + Sirohydrochlorin (R02864, EC 4.99.1.4). Catalysed by uroporphyrin-III C-methyltransferase / precorrin-2 dehydrogenase / sirohydrochlorin ferrochelatase: cysG.

[Reaction sequence 14]
(1) Phosphoenolpyruvate + D-Erythrose 4-phosphate <=> 2-Dehydro-3-deoxy-D-arabino-heptonate 7-phosphate. Phosphoenolpyruvate + D-Erythrose 4-phosphate + H2O <=> 2-Dehydro-3-deoxy-D-arabino-heptonate 7-phosphate + Orthophosphate (R01826, EC 2.5.1.54). Catalysed by 3-deoxy-7-phosphoheptulonate synthase: aroG (Thiofri_03726).
(2) 2-Dehydro-3-deoxy-D-arabino-heptonate 7-phosphate <=> 3-Dehydroquinate. 2-Dehydro-3-deoxy-D-arabino-heptonate 7-phosphate <=> 3-Dehydroquinate + Orthophosphate (R03083, EC 4.2.3.4). Catalysed by 3-dehydroquinate synthase: aroB (Thiofri_03068).
(3) 3-Dehydroquinate <=> 3-Dehydroshikimate. 3-Dehydroquinate <=> 3-Dehydroshikimate + H2O (R03084, EC 4.2.1.10). Catalysed by 3-dehydroquinate dehydratase II: aroQ (Thiofri_03600).
(4) 3-Dehydroshikimate <=> Shikimate. Shikimate + NADP+ <=> 3-Dehydroshikimate + NADPH + H+ (R02413, EC 1.1.1.25). Catalysed by shikimate dehydrogenase: aroE (Thiofri_02076).
(5) Shikimate <=> Shikimate 3-phosphate. ATP + Shikimate <=> ADP + Shikimate 3-phosphate (R02412, EC 2.7.1.71). Catalysed by shikimate kinase: aroK (Thiofri_03069).
(6) Shikimate 3-phosphate <=> 5-O-(1-Carboxyvinyl)-3-phosphoshikimate. Phosphoenolpyruvate + Shikimate 3-phosphate <=> Orthophosphate + 5-O-(1-Carboxyvinyl)-3-phosphoshikimate (R03460, EC 2.5.1.19). Catalysed by 3-phosphoshikimate 1-carboxyvinyltransferase: aroA (Thiofri_02202).
(7) 5-O-(1-Carboxyvinyl)-3-phosphoshikimate <=> Chorismate. 5-O-(1-Carboxyvinyl)-3-phosphoshikimate <=> Chorismate + Orthophosphate (R01714, EC 4.2.3.5). Catalysed by chorismate synthase: aroC (Thiofri_03570).

[Reaction sequence 15]
(1) Oxaloacetate + Acetyl-CoA <=> Citrate. Citrate + CoA <=> Acetyl-CoA + H2O + Oxaloacetate (R00351, EC 2.3.3.1, 2.3.3.5). Catalysed by citrate synthase: gltA2 (Thiofri_01653), gltA (Thiofri_02691); 2-methylcitrate synthase: prpC (Thiofri_04766).
(2) Citrate <=> Isocitrate. Citrate <=> cis-Aconitate + H2O (R01325, EC 4.2.1.3). Catalysed by aconitate hydratase A / 2-methylisocitrate dehydratase: acn (Thiofri_04001). Then: Isocitrate <=> cis-Aconitate + H2O (R01900, EC 4.2.1.3). Catalysed by aconitate hydratase A / 2-methylisocitrate dehydratase: acn. Alternatively: Citrate <=> Isocitrate (R01324, EC 4.2.1.3). Catalysed by aconitate hydratase A / 2-methylisocitrate dehydratase: acn.
(3) Isocitrate <=> 2-Oxoglutarate. Isocitrate + NADP+ <=> Oxalosuccinate + NADPH + H+ (R01899, EC 1.1.1.42). Catalysed by isocitrate dehydrogenase: icd (Thiofri_01855). Then: Oxalosuccinate <=> 2-Oxoglutarate + CO2 (R00268, EC 1.1.1.42). Catalysed by isocitrate dehydrogenase: icd. Alternatively: Isocitrate + NADP+ <=> 2-Oxoglutarate + CO2 + NADPH + H+ (R00267, EC 1.1.1.42). Catalysed by isocitrate dehydrogenase: icd.

[Reaction sequence 16]
(1) D-Fructose 6-phosphate <=> D-Glucosamine 6-phosphate. L-Glutamine + D-Fructose 6-phosphate <=> L-Glutamate + D-Glucosamine 6-phosphate (R00768, EC 2.6.1.16). Catalysed by glutamine---fructose-6-phosphate transaminase (isomerizing): glmS (Thiofri_01589).
(2) D-Glucosamine 6-phosphate <=> alpha-D-Glucosamine 1-phosphate. alpha-D-Glucosamine 1-phosphate <=> D-Glucosamine 6-phosphate (R02060, EC 5.4.2.10). Catalysed by phosphoglucosamine mutase: glmM_1 (Thiofri_01512).
(3) alpha-D-Glucosamine 1-phosphate <=> N-Acetyl-alpha-D-glucosamine 1-phosphate. Acetyl-CoA + alpha-D-Glucosamine 1-phosphate <=> CoA + N-Acetyl-alpha-D-glucosamine 1-phosphate (R05332, EC 2.3.1.157). Catalysed by bifunctional UDP-N-acetylglucosamine pyrophosphorylase / glucosamine-1-phosphate N-acetyltransferase: glmU (Thiofri_01590).
(4) N-Acetyl-alpha-D-glucosamine 1-phosphate <=> UDP-N-acetyl-alpha-D-glucosamine. UTP + N-Acetyl-alpha-D-glucosamine 1-phosphate <=> Diphosphate + UDP-N-acetyl-alpha-D-glucosamine (R00416, EC 2.7.7.23). Catalysed by bifunctional UDP-N-acetylglucosamine pyrophosphorylase / glucosamine-1-phosphate N-acetyltransferase: glmU.
(5) UDP-N-acetyl-alpha-D-glucosamine <=> UDP-N-acetyl-3-(1-carboxyvinyl)-D-glucosamine. Phosphoenolpyruvate + UDP-N-acetyl-alpha-D-glucosamine <=> UDP-N-acetyl-3-(1-carboxyvinyl)-D-glucosamine + Orthophosphate (R00660, EC 2.5.1.7). Catalysed by UDP-N-acetylglucosamine 1-carboxyvinyltransferase: murA (Thiofri_04738).
(6) UDP-N-acetyl-3-(1-carboxyvinyl)-D-glucosamine <=> UDP-N-acetylmuramate. UDP-N-acetylmuramate + NAD+ <=> UDP-N-acetyl-3-(1-carboxyvinyl)-D-glucosamine + NADH + H+ (R03191, EC 1.3.1.98). Catalysed by UDP-N-acetylmuramate dehydrogenase: murB (Thiofri_04393). Alternatively: UDP-N-acetylmuramate + NADP+ <=> UDP-N-acetyl-3-(1-carboxyvinyl)-D-glucosamine + NADPH + H+ (R03192, EC 1.3.1.98). Catalysed by UDP-N-acetylmuramate dehydrogenase: murB.

[Reaction sequence 17]
(1) Chorismate <=> Anthranilate. Chorismate + Ammonia <=> Anthranilate + Pyruvate + H2O (R00985, EC 4.1.3.27). Catalysed by anthranilate synthase component I: trpE (Thiofri_03925); anthranilate synthase component II: trpG (Thiofri_03874). Alternatively: Chorismate + L-Glutamine <=> Anthranilate + Pyruvate + L-Glutamate (R00986, EC 4.1.3.27). Catalysed by anthranilate synthase component I: trpE; anthranilate synthase component II: trpG.
(2) Anthranilate <=> N-(5-Phospho-D-ribosyl)anthranilate. N-(5-Phospho-D-ribosyl)anthranilate + Diphosphate <=> Anthranilate + 5-Phospho-alpha-D-ribose 1-diphosphate (R01073, EC 2.4.2.18). Catalysed by anthranilate phosphoribosyltransferase: trpD_2 (Thiofri_03875).
(3) N-(5-Phospho-D-ribosyl)anthranilate <=> 1-(2-Carboxyphenylamino)-1-deoxy-D-ribulose 5-phosphate (R03509, EC 5.3.1.24). Catalysed by phosphoribosylanthranilate isomerase: trpF (Thiofri_02409).
(4) 1-(2-Carboxyphenylamino)-1-deoxy-D-ribulose 5-phosphate <=> Indoleglycerol phosphate. 1-(2-Carboxyphenylamino)-1-deoxy-D-ribulose 5-phosphate <=> Indoleglycerol phosphate + CO2 + H2O (R03508, EC 4.1.1.48). Catalysed by indole-3-glycerol phosphate synthase: trpC (Thiofri_03876).
(5) Indoleglycerol phosphate <=> L-Tryptophan. L-Serine + Indoleglycerol phosphate <=> L-Tryptophan + D-Glyceraldehyde 3-phosphate + H2O (R02722, EC 4.2.1.20). Catalysed by tryptophan synthase alpha chain: trpA (Thiofri_02411); tryptophan synthase beta chain: trpB_1 (Thiofri_02410); tryptophan synthase beta chain: trpB_2 (Thiofri_04697).

[Reaction sequence 18]
(1) L-Glutamate <=> N-Acetyl-L-glutamate. Acetyl-CoA + L-Glutamate <=> CoA + N-Acetyl-L-glutamate (R00259, EC 2.3.1.1). Catalysed by glutamate N-acetyltransferase / amino-acid N-acetyltransferase: argJ (Thiofri_04383); amino-acid N-acetyltransferase: argA (Thiofri_04779).
(2) N-Acetyl-L-glutamate <=> N-Acetyl-L-glutamate 5-phosphate. ATP + N-Acetyl-L-glutamate <=> ADP + N-Acetyl-L-glutamate 5-phosphate (R02649, EC 2.7.2.8). Catalysed by acetylglutamate kinase: argB (Thiofri_00720).
(3) N-Acetyl-L-glutamate 5-phosphate <=> N-Acetyl-L-glutamate 5-semialdehyde. N-Acetyl-L-glutamate 5-semialdehyde + Orthophosphate + NADP+ <=> N-Acetyl-L-glutamate 5-phosphate + NADPH + H+ (R03443, EC 1.2.1.38). Catalysed by N-acetyl-gamma-glutamyl-phosphate reductase: argC (Thiofri_01420).
(4) N-Acetyl-L-glutamate 5-semialdehyde <=> N-Acetylornithine. N-Acetylornithine + 2-Oxoglutarate <=> N-Acetyl-L-glutamate 5-semialdehyde + L-Glutamate (R02283, EC 2.6.1.11). Catalysed by acetylornithine/N-succinyldiaminopimelate aminotransferase: argD.
(5) N-Acetylornithine <=> L-Ornithine. N-Acetylornithine + H2O <=> Acetate + L-Ornithine (R00669, EC 3.5.1.16). Catalysed by acetylornithine deacetylase: argE (Thiofri_04458). Alternatively: N-Acetylornithine + L-Glutamate <=> L-Ornithine + N-Acetyl-L-glutamate (R02282, EC 2.3.1.35). Catalysed by glutamate N-acetyltransferase / amino-acid N-acetyltransferase: argJ.

[Reaction sequence 19 (genes listed for only part of it)]
(1) Geranylgeranyl diphosphate <=> Prephytoene diphosphate. 2 Geranylgeranyl diphosphate <=> Diphosphate + Prephytoene diphosphate (R02065, EC 2.5.1.32). Catalysed by 15-cis-phytoene synthase: crtB (Thiofri_03785).
(2) Prephytoene diphosphate <=> 15-cis-Phytoene. Prephytoene diphosphate <=> Diphosphate + 15-cis-Phytoene (R04218, EC 2.5.1.32). Catalysed by 15-cis-phytoene synthase: crtB.
(3) 15-cis-Phytoene <=> 15,9'-dicis-Phytofluene. Reaction R09653.
(4) 15,9'-dicis-Phytofluene <=> 9,15,9'-tricis-zeta-Carotene. Reaction R09654.
(5) 9,15,9'-tricis-zeta-Carotene <=> 9,9'-dicis-zeta-Carotene. Reaction R09655.
(6) 9,9'-dicis-zeta-Carotene <=> 7,9,9'-tricis-Neurosporene. Reaction R09656.
(7) 7,9,9'-tricis-Neurosporene <=> 7,9,7',9'-tetracis-Lycopene. Reaction R09658.
(8) 7,9,7',9'-tetracis-Lycopene <=> Lycopene. Reaction R07512.
(9) From the product of step 2: 15-cis-Phytoene <=> all-trans-Phytofluene. 15-cis-Phytoene + Acceptor <=> all-trans-Phytofluene + Reduced acceptor (R09692, EC 1.3.99.28, 1.3.99.29, 1.3.99.31). Catalysed by phytoene desaturase: crtI (Thiofri_03784).
(10) all-trans-Phytofluene <=> all-trans-zeta-Carotene. all-trans-Phytofluene + Acceptor <=> all-trans-zeta-Carotene + Reduced acceptor (R04787, EC 1.3.99.28, 1.3.99.29, 1.3.99.31). Catalysed by phytoene desaturase: crtI.
(11) all-trans-zeta-Carotene <=> all-trans-Neurosporene. all-trans-zeta-Carotene + Reduced acceptor + Oxygen <=> all-trans-Neurosporene + 2 H2O + Acceptor (R04798, EC 1.3.99.26, 1.3.99.28, 1.3.99.31). Catalysed by phytoene desaturase: crtI.
(12) all-trans-Neurosporene <=> Lycopene. all-trans-Neurosporene + Reduced acceptor + Oxygen <=> Lycopene + Acceptor + 2 H2O (R04800, EC 1.3.99.26, 1.3.99.31). Catalysed by phytoene desaturase: crtI.

[Reaction sequence 20]
(1) UDP <=> dUDP. Reaction R02018 (nrdA, nrdB), as in step 7 of reaction sequence 12.
(2) dUDP <=> dUTP. Reaction R02331 (ndk), as in step 8 of reaction sequence 12.
(3) dUTP <=> dUMP. dUTP + H2O <=> dUMP + Diphosphate (R02100, EC 3.6.1.23). Catalysed by dUTP diphosphatase: dut (Thiofri_00722).
(4) dUMP <=> dTMP. dUMP + 5,10-Methylenetetrahydrofolate <=> Dihydrofolate + dTMP (R02101, EC 2.1.1.45). Catalysed by thymidylate synthase: thyA (Thiofri_01264).
(5) dTMP <=> dTDP. ATP + dTMP <=> ADP + dTDP (R02094, EC 2.7.4.9). Catalysed by dTMP kinase: tmk (Thiofri_00832).
(6) dTDP <=> dTTP. ATP + dTDP <=> ADP + dTTP (R02093, EC 2.7.4.6). Catalysed by nucleoside-diphosphate kinase: ndk.

[Reaction sequence 21]
(1) Lycopene <=> 1-Hydroxy-1,2-dihydrolycopene. Lycopene + H2O <=> 1-Hydroxy-1,2-dihydrolycopene (R07519, EC 4.2.1.131). Catalysed by carotenoid 1,2-hydratase: crtC (Thiofri_00871).
(2) 1-Hydroxy-1,2-dihydrolycopene <=> 3,4-Dehydrorhodopin. 1-Hydroxy-1,2-dihydrolycopene + Acceptor <=> 3,4-Dehydrorhodopin + Reduced acceptor (R07520, EC 1.3.99.27). Catalysed by 1-hydroxycarotenoid 3,4-desaturase: crtD (Thiofri_02478).
(3) 3,4-Dehydrorhodopin <=> Anhydrorhodovibrin. 3,4-Dehydrorhodopin + S-Adenosyl-L-methionine <=> Anhydrorhodovibrin + S-Adenosyl-L-homocysteine (R07521, EC 2.1.1.210). Catalysed by demethylspheroidene O-methyltransferase: crtEF (Thiofri_00872).
(4) Anhydrorhodovibrin <=> Rhodovibrin. Anhydrorhodovibrin + H2O <=> Rhodovibrin (R07522, EC 4.2.1.131). Catalysed by carotenoid 1,2-hydratase: crtC.
(5) Rhodovibrin <=> Hydroxyspirilloxanthin (R07523, EC 1.3.99.27). Catalysed by 1-hydroxycarotenoid 3,4-desaturase: crtD.
(6) Hydroxyspirilloxanthin <=> Spirilloxanthin. Hydroxyspirilloxanthin + S-Adenosyl-L-methionine <=> Spirilloxanthin + S-Adenosyl-L-homocysteine (R07524, EC 2.1.1.210). Catalysed by demethylspheroidene O-methyltransferase: crtEF.

[Reaction sequence 22]
(1) IMP <=> Xanthosine 5'-phosphate. IMP + NAD+ + H2O <=> Xanthosine 5'-phosphate + NADH + H+ (R01130, EC 1.1.1.205). Catalysed by IMP dehydrogenase: guaB_1 (Thiofri_02585).
(2) Xanthosine 5'-phosphate <=> GMP. ATP + Xanthosine 5'-phosphate + Ammonia <=> AMP + Diphosphate + GMP (R01230, EC 6.3.5.2). Catalysed by GMP synthase (glutamine-hydrolysing): guaA_1 (Thiofri_02586). Alternatively: ATP + Xanthosine 5'-phosphate + L-Glutamine + H2O <=> AMP + Diphosphate + GMP + L-Glutamate (R01231, EC 6.3.5.2). Catalysed by GMP synthase (glutamine-hydrolysing): guaA_1.
(3) GMP <=> GDP. ATP + GMP <=> ADP + GDP (R00332, EC 2.7.4.8). Catalysed by guanylate kinase: gmk (Thiofri_00708).
(4) GDP <=> GTP. ATP + GDP <=> ADP + GTP (R00330, EC 2.7.4.6). Catalysed by nucleoside-diphosphate kinase: ndk.

[Reaction sequence 23]
(1) L-Aspartate <=> Iminoaspartate. L-Aspartate + Oxygen <=> Iminoaspartate + Hydrogen peroxide (R00481, EC 1.4.3.16). Catalysed by L-aspartate oxidase: nadB (Thiofri_02565).
(2) Iminoaspartate <=> Quinolinate. Quinolinate + 2 H2O + Orthophosphate <=> Iminoaspartate + Glycerone phosphate (R04292, EC 2.5.1.72). Catalysed by quinolinate synthase: nadA (Thiofri_00581).
(3) Quinolinate <=> Nicotinate D-ribonucleotide. Nicotinate D-ribonucleotide + Diphosphate + CO2 <=> Quinolinate + 5-Phospho-alpha-D-ribose 1-diphosphate (R03348, EC 2.4.2.19). Catalysed by nicotinate-nucleotide pyrophosphorylase (carboxylating): nadC_1 (Thiofri_02229).
(4) Nicotinate D-ribonucleotide <=> Deamino-NAD+. ATP + Nicotinate D-ribonucleotide <=> Diphosphate + Deamino-NAD+ (R03005, EC 2.7.7.18). Catalysed by nicotinate-nucleotide adenylyltransferase: nadD (Thiofri_02592).
(5) Deamino-NAD+ <=> NAD+. ATP + Deamino-NAD+ + L-Glutamine + H2O <=> AMP + Diphosphate + NAD+ + L-Glutamate (R00257, EC 6.3.5.1). Catalysed by NAD+ synthase (glutamine-hydrolysing): nadE (Thiofri_02715).

[Reaction sequence 24]
(1) Pantothenate <=> D-4'-Phosphopantothenate. ATP + Pantothenate <=> ADP + D-4'-Phosphopantothenate (R03018, EC 2.7.1.33). Catalysed by type III pantothenate kinase: coaX (Thiofri_03230).
(2) D-4'-Phosphopantothenate <=> (R)-4'-Phosphopantothenoyl-L-cysteine. CTP + D-4'-Phosphopantothenate + L-Cysteine <=> CMP + Diphosphate + (R)-4'-Phosphopantothenoyl-L-cysteine (R04231, EC 6.3.2.5). Catalysed by phosphopantothenoylcysteine decarboxylase / phosphopantothenate---cysteine ligase: coaBC (Thiofri_00723).
(3) (R)-4'-Phosphopantothenoyl-L-cysteine <=> Pantetheine 4'-phosphate. (R)-4'-Phosphopantothenoyl-L-cysteine <=> Pantetheine 4'-phosphate + CO2 (R03269, EC 4.1.1.36). Catalysed by phosphopantothenoylcysteine decarboxylase / phosphopantothenate---cysteine ligase: coaBC.
(4) Pantetheine 4'-phosphate <=> Dephospho-CoA. ATP + Pantetheine 4'-phosphate <=> Diphosphate + Dephospho-CoA (R03035, EC 2.7.7.3). Catalysed by pantetheine-phosphate adenylyltransferase: coaD (Thiofri_04490).
(5) Dephospho-CoA <=> CoA. ATP + Dephospho-CoA <=> ADP + CoA (R00130, EC 2.7.1.24). Catalysed by dephospho-CoA kinase: coaE (Thiofri_03918).

[Reaction sequence 25]
(1) Pimeloyl-[acyl-carrier protein] <=> 8-Amino-7-oxononanoate. Pimeloyl-[acyl-carrier protein] + L-Alanine <=> 8-Amino-7-oxononanoate + Acyl-carrier protein + CO2 (R10124, EC 2.3.1.47). Catalysed by 8-amino-7-oxononanoate synthase: bioF (Thiofri_03793).
(2) New starting compound: Pimeloyl-CoA <=> 8-Amino-7-oxononanoate. Pimeloyl-CoA + L-Alanine <=> 8-Amino-7-oxononanoate + CoA + CO2 (R03210, EC 2.3.1.47). Catalysed by 8-amino-7-oxononanoate synthase: bioF.
(3) 8-Amino-7-oxononanoate <=> 7,8-Diaminononanoate. S-Adenosyl-L-methionine + 8-Amino-7-oxononanoate <=> S-Adenosyl-4-methylthio-2-oxobutanoate + 7,8-Diaminononanoate (R03231, EC 2.6.1.62). Catalysed by adenosylmethionine---8-amino-7-oxononanoate aminotransferase: bioA (Thiofri_00787).
(4) 7,8-Diaminononanoate <=> Dethiobiotin. ATP + 7,8-Diaminononanoate + CO2 <=> ADP + Orthophosphate + Dethiobiotin (R03182, EC 6.3.3.3). Catalysed by dethiobiotin synthetase: bioD1 (Thiofri_03796).
(5) Dethiobiotin <=> Biotin. Dethiobiotin + Sulfur donor + 2 S-Adenosyl-L-methionine + 2 e- + 2 H+ <=> Biotin + 2 L-Methionine + 2 5'-Deoxyadenosine (R01078, EC 2.8.1.6). Catalysed by biotin synthase: bioB (Thiofri_03792).

[Reaction sequence 26]
(1) GTP <=> (8S)-3',8-Cyclo-7,8-dihydroguanosine 5'-triphosphate. GTP + S-Adenosyl-L-methionine + Reduced acceptor <=> (8S)-3',8-Cyclo-7,8-dihydroguanosine 5'-triphosphate + 5'-Deoxyadenosine + L-Methionine + Acceptor (R09394, EC 4.1.99.22). Catalysed by GTP 3',8-cyclase: moaA (Thiofri_01540).
(2) (8S)-3',8-Cyclo-7,8-dihydroguanosine 5'-triphosphate <=> Precursor Z. (8S)-3',8-Cyclo-7,8-dihydroguanosine 5'-triphosphate + H2O <=> Precursor Z + Diphosphate (R11372, EC 4.6.1.17). Catalysed by cyclic pyranopterin monophosphate synthase: moaC (Thiofri_04443).
(3) Precursor Z <=> Molybdopterin. Precursor Z + 2 Thiocarboxy-[sulfur-carrier protein] <=> Molybdopterin + 2 Sulfur-carrier protein (R09395, EC 2.8.1.12). Catalysed by molybdopterin synthase catalytic subunit: moaE (Thiofri_03548).
(4) Molybdopterin <=> Adenylated molybdopterin. ATP + Molybdopterin <=> Diphosphate + Adenylated molybdopterin (R09726, EC 2.7.7.75). Catalysed by molybdopterin adenylyltransferase: moaB (Thiofri_02060).
(5) Adenylated molybdopterin <=> Molybdoenzyme molybdenum cofactor. Adenylated molybdopterin + Molybdate <=> Molybdoenzyme molybdenum cofactor + AMP + H2O (R09735, EC 2.10.1.1). Catalysed by molybdopterin molybdotransferase: moeA (Thiofri_02059).

[Reaction sequence 27]
(1) IMP <=> N6-(1,2-Dicarboxyethyl)-AMP. GTP + IMP + L-Aspartate <=> GDP + Orthophosphate + N6-(1,2-Dicarboxyethyl)-AMP (R01135, EC 6.3.4.4). Catalysed by adenylosuccinate synthase: purA (Thiofri_00818).
(2) N6-(1,2-Dicarboxyethyl)-AMP <=> AMP. N6-(1,2-Dicarboxyethyl)-AMP <=> Fumarate + AMP (R01083, EC 4.3.2.2). Catalysed by adenylosuccinate lyase: purB.

Name of this pathway: Metabolic pathways - Thiorhodovibrio frisius
KEGG pathway tfri01100
